One subsystem of allOutput (diCenzo-GC/S_meliloti_pSymA_swapping), a genome-scale metabolic model of an organism or community that the file does not name: 6 reactions and 20 genes.
The model file names no subsystems; reactions are grouped by the subsystem or pathway that their identifiers have in BiGG, VMH, KEGG or MetaCyc, so a group may be only a fragment of its pathway.

1. ATP:glycerol 3-phosphotransferase, EC 2.7.1.30
   ATP + Glycerol <-> ADP + Glycerol-3-phosphate  (cytosol)
   Genes: Annotation_Ak83.CDS.10062

2. Glycerol:NAD+ oxidoreductase, EC 1.1.1.6
   NAD + Glycerol <-> NADH + H+ + Glycerone  (cytosol)
   Genes: smc02038 or (smc02038)

3. ATP:glycerone phosphotransferase, EC 2.7.1.29
   ATP + Glycerone <-> ADP + Glycerone-phosphate  (cytosol)
   Genes: Annotation_Ak83.CDS.9755 or (Annotation_Ak83.CDS.9350 or Annotation_Ak83.CDS.9348) or (Annotation_Ak83.CDS.9347 or Annotation_Ak83.CDS.9349)

4. Glycerol:NAD+ oxidoreductase, EC 1.1.1.-, 1.1.1.1, 1.1.1.21
   NAD + Glycerol <-> NADH + H+ + D-Glyceraldehyde  (cytosol)
   Genes: (smc00105 or smc00680 or smc01816 or smc03929 or smc04270 or Annotation_Ak83.CDS.7927 or smc01582) or ((smc00105 or smc00680 or smc01816 or smc03929 or smc04270 or smc01582))

5. D-Glyceraldehyde:NAD+ oxidoreductase, EC 1.2.1.3
   NAD + H2O + D-Glyceraldehyde -> NADH + 2 H+ + Glycerate  (cytosol)
   Genes: (Annotation_Ak83.CDS.8946 or Annotation_Ak83.CDS.7950) or ((Annotation_Ak83.CDS.8088 or Annotation_Ak83.CDS.9067))

6. UDP-sulfoquinovose:diacylglycerol alpha-D-sulfoquinovosyltransferase, EC 2.4.1.-
   1,2-Diacyl-sn-glycerol dioctadec-11-enoyl + UDP-6-sulfoquinovose <-> H+ + UDP + SQDG  (cytosol)
   Genes: (smc04081 and smc03963) or (smc04081 and smc03963)

Genes: Annotation_Ak83.CDS.10062, Annotation_Ak83.CDS.9755, Annotation_Ak83.CDS.9350, Annotation_Ak83.CDS.9348, Annotation_Ak83.CDS.9347, Annotation_Ak83.CDS.9349, smc02038, smc00105, smc00680, smc01816, smc03929, smc04270, Annotation_Ak83.CDS.7927, smc01582, Annotation_Ak83.CDS.8946, Annotation_Ak83.CDS.7950, Annotation_Ak83.CDS.8088, Annotation_Ak83.CDS.9067, smc04081, smc03963

Subsystem: Glycerolipid metabolism